B_producta (DriesClose/Validation-PaRMMoSaHN): aerobic respiration I (cytochrome c)
Organism: an organism or community that the file does not name
7 reactions and 5 genes.

- H+ + NADH + Q => NAD + QH2 in the cytosol. NADH:ubiquinone oxidoreductase (EC 1.6.5.9), encoded by (OCPOBL_04045 or OCPOBL_04300) and OCPOBL_06230.
- Fumarate + Menaquinol 8 => Succinate + Menaquinone 8 in the cytosol. fumarate reductase (EC 1.3.5.1), encoded by OCPOBL_18900.
- Succinate + Ubiquinone-8 => Fumarate + Ubiquinol-8 in the cytosol. fumarate reductase complex (i.e. FRD, involved in anaerobic respiration, repressed in aerobic respiration) (EC 1.3.5.1), encoded by OCPOBL_14035.
- Fumarate + 2-Demethylmenaquinol 8 => Succinate + 2-Demethylmenaquinone 8 in the cytosol. fumarate reductase (EC 1.3.5.1), encoded by OCPOBL_18900.
- Succinate + Ubiquinone-6 => Fumarate + Ubiquinol-6 in the cytosol. Succinic dehydrogenase (EC 1.3.5.1), encoded by OCPOBL_14035.
- Fumarate [cytosol] + mql7 [extracellular space] <=> Succinate [cytosol] + Menaquinone 7 [extracellular space]. succinate dehydrogenase (menaquinol 7:0 proton) (EC 1.3.5.1), encoded by OCPOBL_18900.
- Fumarate [cytosol] + methymenaquinol 7 [extracellular space] => Succinate [cytosol] + methylmenaquinone 7 [extracellular space]. succinate dehydrogenase (methylmenaquinol 7: 0proton) (EC 1.3.5.1), encoded by OCPOBL_18900.